One subsystem of KBase model GCF_000307105.1, a genome-scale metabolic model of Desulfobacula toluolica Tol2: 25 reactions and 34 genes.
The model file names no subsystems; reactions are grouped by the subsystem or pathway that their identifiers have in BiGG, VMH, KEGG or MetaCyc, so a group may be only a fragment of its pathway.

reaction | equation | compartment | EC | gene rule | PMID
Cob(1)alamin transport via ABC system | H2O [cytosol] + ATP [cytosol] + Cbl [extracellular space] → ADP [cytosol] + Phosphate [cytosol] + H+ [cytosol] + Cbl [cytosol] | several | 3.6.3.33 | TOL2_RS05020 and TOL2_RS05040 and TOL2_RS05190 and TOL2_RS22245 and TOL2_RS18300 and TOL2_RS22255 and TOL2_RS05165 and TOL2_RS22980 and TOL2_RS22250 and TOL2_RS18245 and TOL2_RS18250 and TOL2_RS22975 and TOL2_RS16960 and TOL2_RS18110 | -
D-glucosamine transport via PEP:Pyr PTS | Phosphoenolpyruvate [cytosol] + GLUM [extracellular space] ⇌ Pyruvate [cytosol] + D-Glucosamine phosphate [cytosol] | several | - | TOL2_RS07825 | -
D-fructose transport via PEP:Pyr PTS | Phosphoenolpyruvate [cytosol] + D-Fructose [extracellular space] ⇌ Pyruvate [cytosol] + D-fructose-1-phosphate [cytosol] | several | - | TOL2_RS07825 and TOL2_RS11845 | -
mannitol transport via PEP:Pyr PTS | Phosphoenolpyruvate [cytosol] + D-Mannitol [extracellular space] ⇌ Pyruvate [cytosol] + D-mannitol-1-phosphate [cytosol] | several | - | TOL2_RS07825 | -
maltose transport via PEP:Pyr PTS | Phosphoenolpyruvate [cytosol] + Maltose [extracellular space] ⇌ Pyruvate [cytosol] + maltose-6-phosphate [cytosol] | several | - | TOL2_RS07825 | -
sucrose transport via PEP:Pyr PTS | Phosphoenolpyruvate [cytosol] + Sucrose [extracellular space] ⇌ Pyruvate [cytosol] + 6-Phosphosucrose [cytosol] | several | - | TOL2_RS07825 | -
Galactitol transport via PEP:Pyr PTS | Phosphoenolpyruvate [cytosol] + Dulcose [extracellular space] ⇌ Pyruvate [cytosol] + Galactitol 1-phosphate [cytosol] | several | - | TOL2_RS07825 | -
N-Acetyl-D-glucosamine transport via PEP:Pyr PTS | Phosphoenolpyruvate [cytosol] + N-Acetyl-D-glucosamine [extracellular space] ⇌ Pyruvate [cytosol] + N-Acetyl-D-glucosamine 6-phosphate [cytosol] | several | - | TOL2_RS07825 | -
arbutin transport via PEP:Pyr PTS | Phosphoenolpyruvate [cytosol] + Ursin [extracellular space] ⇌ Pyruvate [cytosol] + Arbutin-6P [cytosol] | several | - | TOL2_RS07825 | -
D-sorbitol transport via PEP:Pyr PTS | Phosphoenolpyruvate [cytosol] + Sorbitol [extracellular space] ⇌ Pyruvate [cytosol] + Sorbitol 6-phosphate [cytosol] | several | - | TOL2_RS07825 | -
D-mannose transport via PEP:Pyr PTS | Phosphoenolpyruvate [cytosol] + D-Mannose [extracellular space] ⇌ Pyruvate [cytosol] + D-mannose-6-phosphate [cytosol] | several | - | TOL2_RS07825 | -
D-glucose transport via PEP:Pyr PTS | D-Glucose [extracellular space] + Phosphoenolpyruvate [cytosol] ⇌ Pyruvate [cytosol] + D-glucose-6-phosphate [cytosol] | several | - | TOL2_RS07825 | -
trehalose transport via PEP:Pyr PTS | Phosphoenolpyruvate [cytosol] + TRHL [extracellular space] ⇌ Pyruvate [cytosol] + Trehalose 6-phosphate [cytosol] | several | - | TOL2_RS07825 | -
nonpolar-amino-acid-transporting ATPase | H2O [cytosol] + ATP [cytosol] + L-Leucine [extracellular space] → ADP [cytosol] + Phosphate [cytosol] + H+ [cytosol] + L-Leucine [cytosol] | several | 3.6.3.22 | (TOL2_RS03720 and TOL2_RS01355 and TOL2_RS11695) or (TOL2_RS01375 and TOL2_RS11675 and TOL2_RS12970) or (TOL2_RS03730 and TOL2_RS11685 and TOL2_RS01365) or (TOL2_RS03745 and TOL2_RS11690 and TOL2_RS01360) or (TOL2_RS03735 and TOL2_RS11680 and TOL2_RS01370) | -
ethanesulfonate transport via ABC system | H2O [cytosol] + ATP [cytosol] + ethanesulfonate [extracellular space] → ADP [cytosol] + Phosphate [cytosol] + H+ [cytosol] + ethanesulfonate [cytosol] | several | - | TOL2_RS17815 | -
ATP phosphohydrolase (taurine-importing) | H2O [cytosol] + ATP [cytosol] + Taurine [extracellular space] → ADP [cytosol] + Phosphate [cytosol] + H+ [cytosol] + Taurine [cytosol] | several | 3.6.3.36, 3.A.1.17.- | TOL2_RS17815 or TOL2_RS21385 | -
ATP phosphohydrolase (polar-amino-acid-importing) | H2O [cytosol] + ATP [cytosol] + L-Aspartate [extracellular space] → ADP [cytosol] + Phosphate [cytosol] + L-Aspartate [cytosol] + H+ [cytosol] | several | 3.6.3.21 | TOL2_RS05620 | -
ATP phosphohydrolase (polar-amino-acid-importing) | H2O [cytosol] + ATP [cytosol] + L-Glutamate [extracellular space] → ADP [cytosol] + Phosphate [cytosol] + L-Glutamate [cytosol] + H+ [cytosol] | several | 3.6.3.21 | TOL2_RS05620 | -
Isethionate transport via ABC system | H2O [cytosol] + ATP [cytosol] + Isethionate [extracellular space] → ADP [cytosol] + Phosphate [cytosol] + H+ [cytosol] + Isethionate [cytosol] | several | - | TOL2_RS17815 | -
butanesulfonate transport via ABC system | H2O [cytosol] + ATP [cytosol] + butanesulfonate [extracellular space] → ADP [cytosol] + Phosphate [cytosol] + H+ [cytosol] + butanesulfonate [cytosol] | several | - | TOL2_RS17815 | -
sulfoacetate transport via ABC system | H2O [cytosol] + ATP [cytosol] + Sulfoacetate [extracellular space] → ADP [cytosol] + Phosphate [cytosol] + H+ [cytosol] + Sulfoacetate [cytosol] | several | - | TOL2_RS17815 | -
nonpolar-amino-acid-transporting ATPase | H2O [cytosol] + ATP [cytosol] + L-Isoleucine [extracellular space] → ADP [cytosol] + Phosphate [cytosol] + H+ [cytosol] + L-Isoleucine [cytosol] | several | 3.6.3.22 | (TOL2_RS03720 and TOL2_RS01355 and TOL2_RS11695) or (TOL2_RS01375 and TOL2_RS11675 and TOL2_RS12970) or (TOL2_RS03730 and TOL2_RS11685 and TOL2_RS01365) or (TOL2_RS03745 and TOL2_RS11690 and TOL2_RS01360) or (TOL2_RS03735 and TOL2_RS11680 and TOL2_RS01370) | -
methanesulfonate transport via ABC system | H2O [cytosol] + ATP [cytosol] + methanesulfonate [extracellular space] → ADP [cytosol] + Phosphate [cytosol] + H+ [cytosol] + methanesulfonate [cytosol] | several | - | TOL2_RS17815 | -
nonpolar-amino-acid-transporting ATPase | H2O [cytosol] + ATP [cytosol] + L-Valine [extracellular space] → ADP [cytosol] + Phosphate [cytosol] + H+ [cytosol] + L-Valine [cytosol] | several | 3.6.3.22 | (TOL2_RS03720 and TOL2_RS01355 and TOL2_RS11695) or (TOL2_RS01375 and TOL2_RS11675 and TOL2_RS12970) or (TOL2_RS03730 and TOL2_RS11685 and TOL2_RS01365) or (TOL2_RS03745 and TOL2_RS11690 and TOL2_RS01360) or (TOL2_RS03735 and TOL2_RS11680 and TOL2_RS01370) | -
manganese transport in via proton symport | Mn2+ [extracellular space] + H+ [extracellular space] → Mn2+ [cytosol] + H+ [cytosol] | several | 2.A.55.-.- | - | -

Subsystem: Transport, Inner Membrane